# Nitrogen cycle - Corynebacterium sphenisci
KEGG pathway csph01310
Organism: Corynebacterium sphenisci (Prokaryotes > Bacteria > Actinomycetota > Corynebacterium)
Genes are placed on KEGG's reference pathway by orthology. The organism may not use every step.
Class: Pathway map

This map is essentially the same as map00910 Nitrogen metabolism, but an emphasis here is how chemical compounds are transformed as a biogeochemical cycle and how different microorganisms are involved in specific transformation processes represented by KEGG module M numbers. They include: nitrogen fixation of converting atmospheric nitrogen to ammonia by diazotrophs, such as Rhizobium and Klebsiella, nitrification or oxidation of ammonia to nitrite and nitrate by denitrifying bacteria, such as Nitrosospira, denitrification or reduction of nitrate ultimately to molecular nitrogen by denitrifying bacteria, such as Pseudomonas, dissimilatory nitrate reduction from nitrate to ammonia by many bacteria including Enterobacteria, and annamox or anaerobic ammonium oxidation for conversion of nitrite and ammonium ion directly to molecular nitrogen by certain Planctomycetota. In the nitrogen cycle, eukaryotes are involved only in the energy-consuming assimilatory nitrate reduction. More details of organism groups responsible for each transformation step can be viewed from Taxonomy mapping.

Denitrification, nitrate => nitrogen (module M00529, partly present)
Step 1: Nitrate => Nitrite. Nitrite + Acceptor + H2O <=> Nitrate + Reduced acceptor (R00798, EC 1.7.99.-). Catalysed by nitrate reductase / nitrite oxidoreductase, alpha subunit: CSPHI_07420; nitrate reductase / nitrite oxidoreductase, beta subunit: narY (CSPHI_07425); nitrate reductase gamma subunit: CSPHI_07435.
Step 2: Nitrite => Nitric oxide. Nitric oxide + H2O + Ferricytochrome c <=> Nitrite + Ferrocytochrome c + H+ (R00783, EC 1.7.2.1). Catalysed by nitrite reductase (NO-forming): CSPHI_00320. Alternatively: Nitric oxide + H2O + Oxidized azurin <=> Nitrite + Reduced azurin + H+ (R00785, EC 1.7.2.1). Catalysed by nitrite reductase (NO-forming): CSPHI_00320.
Step 3: Nitric oxide => Nitrous oxide. 2 Nitric oxide + 2 Ferrocytochrome c + 2 H+ <=> Nitrous oxide + 2 Ferricytochrome c + H2O (R00294, EC 1.7.2.5). Catalysed by nitric oxide reductase subunit B: CSPHI_08815.
Step 4: Nitrous oxide => Nitrogen. Reaction R02804. No gene is listed for this step.

Further reactions
Nitrate => Nitrite. Nitrate + Hydroquinone <=> Nitrite + Quinone + H2O (R09497, EC 1.7.5.1). Catalysed by nitrate reductase / nitrite oxidoreductase, alpha subunit: CSPHI_07420; nitrate reductase / nitrite oxidoreductase, beta subunit: narY; nitrate reductase gamma subunit: CSPHI_07435.
